A KEGG organism pathway
Organism: Solanum pennellii (Eukaryotes > Plants > Eudicots > Nightshade family) (part 2 of 2)
Derived from the reference map by orthology, which does not show that the pathway is active here.

Further reactions
* 4-Aminobutanoate <=> Succinate semialdehyde. 4-Aminobutanoate + Pyruvate <=> Succinate semialdehyde + L-Alanine (R10178, EC 2.6.1.96). Catalysed by 4-aminobutyrate---pyruvate transaminase: 107005469, 107007340, 107026604.
* L-Glutamate <=> L-Glutamyl-tRNA(Glu). tRNA(Glu) + L-Glutamate + ATP <=> L-Glutamyl-tRNA(Glu) + Diphosphate + AMP (R05578, EC 6.1.1.17). Catalysed by glutamyl-tRNA synthetase: 107006949, 107026982.
* L-Glutamyl-tRNA(Glu) <=> (S)-4-Amino-5-oxopentanoate. L-Glutamyl-tRNA(Glu) + NADPH + H+ <=> (S)-4-Amino-5-oxopentanoate + tRNA(Glu) + NADP+ (R04109, EC 1.2.1.70). Catalysed by glutamyl-tRNA reductase: 107001451, 107017635.
* (S)-4-Amino-5-oxopentanoate <=> 5-Aminolevulinate. 5-Aminolevulinate <=> (S)-4-Amino-5-oxopentanoate (R02272, EC 5.4.3.8). Catalysed by glutamate-1-semialdehyde 2,1-aminomutase: 107017479.
* 5-Aminolevulinate <=> Porphobilinogen. 2 5-Aminolevulinate <=> Porphobilinogen + 2 H2O (R00036, EC 4.2.1.24). Catalysed by porphobilinogen synthase: 107028520.
* Porphobilinogen <=> Hydroxymethylbilane. 4 Porphobilinogen + H2O <=> Hydroxymethylbilane + 4 Ammonia (R00084, EC 2.5.1.61). Catalysed by hydroxymethylbilane synthase: 107025992.
* Hydroxymethylbilane <=> Uroporphyrinogen III. Hydroxymethylbilane <=> Uroporphyrinogen III + H2O (R03165, EC 4.2.1.75). Catalysed by uroporphyrinogen-III synthase: 107018040.
* Uroporphyrinogen III <=> Precorrin 2. 2 S-Adenosyl-L-methionine + Uroporphyrinogen III <=> 2 S-Adenosyl-L-homocysteine + Precorrin 2 (R03194, EC 2.1.1.107). Catalysed by uroporphyrin-III C-methyltransferase: 107008017.
* Isocitrate <=> Glyoxylate. Isocitrate <=> Succinate + Glyoxylate (R00479, EC 4.1.3.1). Catalysed by isocitrate/methylisocitrate lyase: 107025868.
* Isocitrate <=> 2-Oxoglutarate. Isocitrate + NAD+ <=> 2-Oxoglutarate + CO2 + NADH + H+ (R00709, EC 1.1.1.41). Catalysed by isocitrate dehydrogenase (NAD+): 107002522, 107008638, 107028739.
* 3-Phospho-D-glycerate <=> 3-Phosphonooxypyruvate. 3-Phospho-D-glycerate + NAD+ <=> 3-Phosphonooxypyruvate + NADH + H+ (R01513, EC 1.1.1.95). Catalysed by D-3-phosphoglycerate dehydrogenase / 2-oxoglutarate reductase: 107014487, 107014730, 107032194.
* D-Glyceraldehyde 3-phosphate <=> 3-Phospho-D-glycerate. D-Glyceraldehyde 3-phosphate + NADP+ + H2O <=> 3-Phospho-D-glycerate + NADPH + H+ (R01058, EC 1.2.1.9). Catalysed by glyceraldehyde-3-phosphate dehydrogenase (NADP+): 107025988.
* D-Fructose 6-phosphate <=> D-Fructose 1,6-bisphosphate. Diphosphate + D-Fructose 6-phosphate <=> Orthophosphate + D-Fructose 1,6-bisphosphate (R00764, EC 2.7.1.90). Catalysed by diphosphate-dependent phosphofructokinase: 107007353, 107011369, 107017591, 107024513.
* D-Ribose 5-phosphate <=> 5-Phospho-alpha-D-ribose 1-diphosphate. ATP + D-Ribose 5-phosphate <=> AMP + 5-Phospho-alpha-D-ribose 1-diphosphate (R01049, EC 2.7.6.1). Catalysed by ribose-phosphate pyrophosphokinase: 107002454, 107021855, 107028958.
* Delta1-Piperideine-2-carboxylate <=> L-Pipecolate. L-Pipecolate + NAD+ <=> Delta1-Piperideine-2-carboxylate + NADH + H+ (R02201, EC 1.5.1.1). Catalysed by 1-piperideine-2-carboxylate/1-pyrroline-2-carboxylate reductase [NAD(P)H]: 107021100.
* L-Pipecolate <=> (S)-2,3,4,5-Tetrahydropyridine-2-carboxylate. L-Pipecolate + Oxygen <=> (S)-2,3,4,5-Tetrahydropyridine-2-carboxylate + Hydrogen peroxide (R02204, EC 1.5.3.7). Catalysed by sarcosine oxidase / L-pipecolate oxidase: 107026843.
* L-2-Aminoadipate 6-semialdehyde <=> L-2-Aminoadipate. L-2-Aminoadipate 6-semialdehyde + NAD+ + H2O <=> L-2-Aminoadipate + NADH + H+ (R03102, EC 1.2.1.31). Catalysed by aldehyde dehydrogenase family 7 member A1: 107014931.
* L-2-Aminoadipate 6-semialdehyde <=> L-2-Aminoadipate. L-2-Aminoadipate 6-semialdehyde + NADP+ + H2O <=> L-2-Aminoadipate + NADPH + H+ (R03103, EC 1.2.1.31). Catalysed by aldehyde dehydrogenase family 7 member A1: 107014931.
* L-Serine <=> O-Acetyl-L-serine. L-Serine + Acetyl-CoA <=> O-Acetyl-L-serine + CoA (R00586, EC 2.3.1.30). Catalysed by serine O-acetyltransferase: 107007306, 107011874, 107026506, 107032141.
* Hydrogen sulfide + O-Acetyl-L-serine <=> Acetate + L-Cysteine. O-Acetyl-L-serine + Hydrogen sulfide <=> L-Cysteine + Acetate (R00897, EC 2.5.1.47). Catalysed by cysteine synthase: 107008428, 107024362, 107027739, 107028344, 107028355, 107028536, 107031307; L-3-cyanoalanine synthase/ cysteine synthase: 107008051, 107032363.
* L-Serine <=> 5,10-Methylenetetrahydromethanopterin. L-Serine + 5,6,7,8-Tetrahydromethanopterin <=> 5,10-Methylenetetrahydromethanopterin + Glycine + H2O (R09099, EC 2.1.2.1). Catalysed by glycine hydroxymethyltransferase: 107007366, 107007701, 107007833, 107010969, 107020327, 107028019.
* 2-Phospho-D-glycerate <=> 3-Phospho-D-glycerate (R01518, EC 5.4.2.11, 5.4.2.12). Catalysed by 2,3-bisphosphoglycerate-dependent phosphoglycerate mutase: 107016295, 107018099; 2,3-bisphosphoglycerate-independent phosphoglycerate mutase: 107025856; 2,3-bisphosphoglycerate-dependent phosphoglycerate mutase: 107008851.
* alpha-D-Glucose 6-phosphate <=> beta-D-Fructose 6-phosphate (R02740, EC 5.3.1.9). Catalysed by glucose-6-phosphate isomerase: 107007136.
* Homogentisate <=> 4-Maleylacetoacetate. Homogentisate + Oxygen <=> 4-Maleylacetoacetate (R02519, EC 1.13.11.5). Catalysed by homogentisate 1,2-dioxygenase: 107005272.
* 4-Maleylacetoacetate <=> 4-Fumarylacetoacetate (R03181, EC 5.2.1.2). Catalysed by maleylacetoacetate isomerase: 107007184, 107008886.
* 3-Fumarylpyruvate <=> Fumarate + Pyruvate. 3-Fumarylpyruvate + H2O <=> Fumarate + Pyruvate (R01085, EC 3.7.1.5). Catalysed by acylpyruvate hydrolase: 107009288.
* Formate <=> CO2. Formate + NAD+ <=> H+ + CO2 + NADH (R00519, EC 1.17.1.9). Catalysed by formate dehydrogenase: 107011544.
* S-(Hydroxymethyl)glutathione <=> S-Formylglutathione. S-(Hydroxymethyl)glutathione + NAD+ <=> S-Formylglutathione + NADH + H+ (R06983, EC 1.1.1.284). Catalysed by S-(hydroxymethyl)glutathione dehydrogenase / alcohol dehydrogenase: 107002967, 107005347, 107012913, 107015605, 107017212, 107017227, 107017243, 107031395.
* S-Formylglutathione <=> Formate. S-Formylglutathione + H2O <=> Formate + Glutathione (R00527, EC 3.1.2.12). Catalysed by S-formylglutathione hydrolase: 107018279.
* D-Gluconic acid <=> 6-Phospho-D-gluconate. ATP + D-Gluconic acid <=> ADP + 6-Phospho-D-gluconate (R01737, EC 2.7.1.12). Catalysed by gluconokinase: 107002380.
* L-Aspartate 4-semialdehyde <=> (2S,4S)-4-Hydroxy-2,3,4,5-tetrahydrodipicolinate. L-Aspartate 4-semialdehyde + Pyruvate <=> (2S,4S)-4-Hydroxy-2,3,4,5-tetrahydrodipicolinate + H2O (R10147, EC 4.3.3.7). Catalysed by 4-hydroxy-tetrahydrodipicolinate synthase: 107015302, 107031921.
* Xanthine <=> Urate. Xanthine + NAD+ + H2O <=> Urate + NADH + H+ (R02103, EC 1.17.1.4). Catalysed by xanthine dehydrogenase/oxidase: 107004608, 107005062.
* Urate <=> 5-Hydroxyisourate. Urate + Oxygen + H2O <=> 5-Hydroxyisourate + Hydrogen peroxide (R02106, EC 1.7.3.3). Catalysed by urate oxidase: 107002894.
* (S)-Allantoin <=> Allantoate. (S)-Allantoin + H2O <=> Allantoate (R02425, EC 3.5.2.5). Catalysed by allantoinase: 107010947.
* Urea <=> HCO3- + Ammonia. Urea + 2 H2O <=> HCO3- + 2 Ammonia (R13420, EC 3.5.1.5). Catalysed by urease: 107020470.
* Ammonia <=> L-Glutamine. ATP + L-Glutamate + Ammonia <=> ADP + Orthophosphate + L-Glutamine (R00253, EC 6.3.1.2). Catalysed by glutamine synthetase: 107002042, 107004767, 107018296, 107019044.
* (S)-Ureidoglycolate <=> Ammonia + CO2. (S)-Ureidoglycolate + H2O <=> Glyoxylate + 2 Ammonia + CO2 (R00469, EC 3.5.1.116). Catalysed by ureidoglycolate amidohydrolase: 107029269.
* Allantoate <=> (S)-Ureidoglycine. Allantoate + H2O <=> (S)-Ureidoglycine + Ammonia + CO2 (R02423, EC 3.5.3.9). Catalysed by allantoate deiminase: 107011660.
* (S)-Ureidoglycine <=> (S)-Ureidoglycolate. (S)-Ureidoglycine + H2O <=> (S)-Ureidoglycolate + Ammonia (R05554, EC 3.5.3.26). Catalysed by (S)-ureidoglycine aminohydrolase: 107026852.
* 1,3,7-Trimethyluric acid <=> 3,6,8-Trimethylallantoin. 1,3,7-Trimethyluric acid + Oxygen + 2 H2O <=> 3,6,8-Trimethylallantoin + CO2 + Hydrogen peroxide (R07981, EC 1.7.3.3). Catalysed by urate oxidase: 107002894.
* Acrylic acid <=> Acrylamide. Acrylic acid + Ammonia <=> Acrylamide + H2O (R05551, EC 3.5.1.4). Catalysed by amidase: 107002739, 107005110, 107008483, 114073955.
* Sulfate <=> Adenylyl sulfate. ADP + Sulfate <=> Orthophosphate + Adenylyl sulfate (R00530, EC 2.7.7.5). Catalysed by sulfate adenylyltransferase (ADP) / adenylylsulfatase: 107027177.
* 3'-Phosphoadenylyl sulfate <=> Adenylyl sulfate. 3'-Phosphoadenylyl sulfate + H2O <=> Adenylyl sulfate + Orthophosphate (R00508, EC 3.1.3.7). Catalysed by 3'(2'), 5'-bisphosphate nucleotidase: 107005586, 107011104, 107011107, 107012044; 3'(2'), 5'-bisphosphate nucleotidase / inositol polyphosphate 1-phosphatase: 107020572.
* Sulfite <=> Sulfate. Sulfite + Oxygen + H2O <=> Sulfate + Hydrogen peroxide (R00533, EC 1.8.3.1). Catalysed by sulfite oxidase: 107010919.
* Sulfite <=> Adenylyl sulfate. AMP + Sulfite + Glutathione disulfide <=> Adenylyl sulfate + 2 Glutathione (R05717, EC 1.8.4.9). Catalysed by adenylyl-sulfate reductase (glutathione): 107011261, 107011717, 107012556.
* O-Succinyl-L-homoserine + Hydrogen sulfide <=> L-Homocysteine + Succinate (R01288, EC 2.5.1.48). Catalysed by cystathionine gamma-synthase: 107011046.
* S-Sulfanylglutathione <=> Sulfite. S-Sulfanylglutathione + Oxygen + H2O <=> Glutathione + Sulfite (R08678, EC 1.13.11.18). Catalysed by sulfur dioxygenase: 107005965, 107025358.
* Methanethiol <=> Hydrogen sulfide. Methanethiol + Oxygen + H2O <=> Hydrogen sulfide + Formaldehyde + Hydrogen peroxide (R01851, EC 1.8.3.4). Catalysed by methanethiol oxidase: 107031113.
* Thiosulfate <=> Sulfite. Thiosulfate + Cyanide ion <=> Sulfite + Thiocyanate (R01931, EC 2.8.1.1). Catalysed by thiosulfate/3-mercaptopyruvate sulfurtransferase: 107011757, 107026197.
* D-Glucose 1-phosphate <=> UDP-glucose. UTP + D-Glucose 1-phosphate <=> Diphosphate + UDP-glucose (R00289, EC 2.7.7.64, 2.7.7.9). Catalysed by UTP--glucose-1-phosphate uridylyltransferase: 107004775, 107007860, 107018863; UDP-sugar pyrophosphorylase: 107018439.
* UDP-glucose <=> UDP-glucuronate. UDP-glucose + H2O + 2 NAD+ <=> UDP-glucuronate + 2 NADH + 2 H+ (R00286, EC 1.1.1.22). Catalysed by UDPglucose 6-dehydrogenase: 107009687, 107011368, 107014631, 107022673.
* O-Phospho-L-serine <=> L-Serine. O-Phospho-L-serine + H2O <=> L-Serine + Orthophosphate (R00582, EC 3.1.3.3). Catalysed by phosphoserine phosphatase: 107023496.
* Ethanol <=> Acetaldehyde. Ethanol + NADP+ <=> Acetaldehyde + NADPH + H+ (R00746, EC 1.1.1.2). Catalysed by alcohol dehydrogenase (NADP+): 107029195, 107030686.
* Ethanol <=> Acetaldehyde. Ethanol + NAD+ <=> Acetaldehyde + NADH + H+ (R00754, EC 1.1.1.1). Catalysed by alcohol dehydrogenase: 107021143, 107026678, 107031985; S-(hydroxymethyl)glutathione dehydrogenase / alcohol dehydrogenase: 107002967, 107005347, 107012913, 107015605, 107017212, 107017227, 107017243, 107031395; alcohol dehydrogenase class-P: 107021143, 107026678, 107031985, 107016240, 107021607.
* D-Fructose 1-phosphate <=> Glycerone phosphate. D-Fructose 1-phosphate <=> Glycerone phosphate + D-Glyceraldehyde (R02568, EC 4.1.2.13). Catalysed by fructose-bisphosphate aldolase, class I: 107001184, 107002377, 107010809, 107011094, 107020378, 107025910, 107031254.
* alpha-D-Glucose <=> beta-D-Glucose (R01602, EC 5.1.3.3). Catalysed by aldose 1-epimerase: 107008723, 107008724, 107008725, 107008977, 107009249, 107012201, 107012293, 107027100.
* beta-D-Glucose <=> beta-D-Glucose 6-phosphate. ATP + beta-D-Glucose <=> ADP + beta-D-Glucose 6-phosphate (R01600, EC 2.7.1.1). Catalysed by hexokinase: 107003275, 107007676, 107009599, 107014676, 107018433, 107021200.
* alpha-D-Glucose <=> alpha-D-Glucose 6-phosphate. ATP + alpha-D-Glucose <=> ADP + alpha-D-Glucose 6-phosphate (R01786, EC 2.7.1.1). Catalysed by hexokinase: 107003275, 107007676, 107009599, 107014676, 107018433, 107021200.
* D-Glucose 1-phosphate <=> alpha-D-Glucose 6-phosphate (R00959, EC 5.4.2.2). Catalysed by phosphoglucomutase: 107014518, 107017833.
* Benzoyl phosphate <=> Benzoate. Benzoyl phosphate + H2O <=> Benzoate + Orthophosphate (R01421, EC 3.6.1.7). Catalysed by acylphosphatase: 107029441.
* D-Glucuronate <=> D-Glucuronate 1-phosphate. ATP + D-Glucuronate <=> ADP + D-Glucuronate 1-phosphate (R01476, EC 2.7.1.43). Catalysed by glucuronokinase: 107008640.
* D-Glucuronate 1-phosphate <=> UDP-glucuronate. UTP + D-Glucuronate 1-phosphate <=> Diphosphate + UDP-glucuronate (R01381, EC 2.7.7.64). Catalysed by UDP-sugar pyrophosphorylase: 107018439.
* Pyridoxine <=> Pyridoxal. Pyridoxine + NADP+ <=> Pyridoxal + NADPH + H+ (R01708, EC 1.1.1.65). Catalysed by pyridoxine 4-dehydrogenase: 107014705.
* Pyridoxamine <=> Pyridoxal. Pyridoxamine + H2O + Oxygen <=> Pyridoxal + Ammonia + Hydrogen peroxide (R01710, EC 1.4.3.5). Catalysed by pyridoxamine 5'-phosphate oxidase: 107018571; pyridoxal 5'-phosphate synthase / NAD(P)H-hydrate epimerase: 107014825, 107014876.
* Pyridoxine <=> Pyridoxal. Pyridoxine + Oxygen <=> Pyridoxal + Hydrogen peroxide (R01711, EC 1.4.3.5). Catalysed by pyridoxamine 5'-phosphate oxidase: 107018571; pyridoxal 5'-phosphate synthase / NAD(P)H-hydrate epimerase: 107014825, 107014876.
* L-Homoserine <=> O-Phospho-L-homoserine. ATP + L-Homoserine <=> ADP + O-Phospho-L-homoserine (R01771, EC 2.7.1.39). Catalysed by homoserine kinase: 107008113, 107018408.
* O-Phospho-L-homoserine <=> L-Threonine. O-Phospho-L-homoserine + H2O <=> L-Threonine + Orthophosphate (R01466, EC 4.2.3.1). Catalysed by threonine synthase: 107014407, 107023188.
* L-Threonine <=> Glycine. L-Threonine <=> Glycine + Acetaldehyde (R00751, EC 4.1.2.48). Catalysed by threonine aldolase: 107015676.
* L-Homoserine <=> L-Aspartate 4-semialdehyde. L-Homoserine + NAD+ <=> L-Aspartate 4-semialdehyde + NADH + H+ (R01773, EC 1.1.1.3). Catalysed by bifunctional aspartokinase / homoserine dehydrogenase 1: 107004589, 107023089.
* L-Homoserine <=> L-Aspartate 4-semialdehyde. L-Homoserine + NADP+ <=> L-Aspartate 4-semialdehyde + NADPH + H+ (R01775, EC 1.1.1.3). Catalysed by bifunctional aspartokinase / homoserine dehydrogenase 1: 107004589, 107023089.
* Pectin <=> Pectate. Pectin + n H2O <=> n Methanol + Pectate (R02362, EC 3.1.1.11). Catalysed by pectinesterase: 107001937, 107002120, 107002144, 107002150, 107003935, 107004048, 107004949, 107005777, 107005861, 107007481, 107008998, 107009959, 107010130, 107011459, 107011486, 107011677, 107012308, 107012505, 107013017, 107013560, 107013657, 107014365, 107014455, 107015054, 107015110, 107015856, 107017361, 107019951, 107020028, 107020530, 107021180, 107021581, 107021670, 107022154, 107023433, 107024056, 107024058, 107024059, 107025694, 107025990, 107026320, 107030253, 107030828, 107031463, 107031464, 107031589, 107032024.
* Pectate <=> Digalacturonate. Pectate + H2O <=> Digalacturonate + Pectate (R02360, EC 3.2.1.15). Catalysed by polygalacturonase: 107005897, 107006791, 107006806, 107006838, 107006848, 107006851, 107006874, 107006897, 107006899, 107006933, 107010753, 107010772, 107013827, 107016382, 107024781, 107026698, 107027437, 107028156, 107031038, 107032286, 114076376.
* Digalacturonate <=> D-Galacturonate. Digalacturonate + H2O <=> 2 D-Galacturonate (R07413, EC 3.2.1.67). Catalysed by galacturan 1,4-alpha-galacturonidase: 107001312, 107001957, 107005867, 107016662, 107019993, 107022765, 107025165, 107025284, 107025541, 107029783, 114076006.
* Pectate <=> 4-(4-Deoxy-alpha-D-gluc-4-enuronosyl)-D-galacturonate. Pectate <=> 4-(4-Deoxy-alpha-D-gluc-4-enuronosyl)-D-galacturonate + Pectate (R02361, EC 4.2.2.2). Catalysed by pectate lyase: 107005126, 107006434, 107009174, 107009438, 107009500, 107009501, 107010442, 107011196, 107012891, 107012980, 107013865, 107014417, 107015002, 107015953, 107016254, 107019829, 107020582, 107020664, 107021873, 107023224, 107023230, 107029237, 107029562, 107029626, 107031117.
* (S)-Lactate <=> Pyruvate. (S)-Lactate + NAD+ <=> Pyruvate + NADH + H+ (R00703, EC 1.1.1.27). Catalysed by L-lactate dehydrogenase: 107027161, 107027989.
* 6-Hydroxyhexanoic acid <=> Adipate semialdehyde. 6-Hydroxyhexanoic acid + NADP+ <=> Adipate semialdehyde + NADPH + H+ (R05231, EC 1.1.1.2). Catalysed by alcohol dehydrogenase (NADP+): 107029195, 107030686.
* LL-2,6-Diaminoheptanedioate <=> meso-2,6-Diaminoheptanedioate (R02735, EC 5.1.1.7). Catalysed by diaminopimelate epimerase: 107031742.
* meso-2,6-Diaminoheptanedioate <=> L-Lysine. meso-2,6-Diaminoheptanedioate <=> L-Lysine + CO2 (R00451, EC 4.1.1.20). Catalysed by diaminopimelate decarboxylase: 107007852.
* 3-Hydroxy-3-(4-methylpent-3-en-1-yl)glutaryl-CoA <=> 7-Methyl-3-oxo-6-octenoyl-CoA. 3-Hydroxy-3-(4-methylpent-3-en-1-yl)glutaryl-CoA <=> 7-Methyl-3-oxo-6-octenoyl-CoA + Acetate (R08090, EC 4.1.3.4). Catalysed by hydroxymethylglutaryl-CoA lyase: 107005048, 107008486, 107023226.
* (2E)-5-Methylhexa-2,4-dienoyl-CoA <=> 3-Hydroxy-5-methylhex-4-enoyl-CoA. (2E)-5-Methylhexa-2,4-dienoyl-CoA + H2O <=> 3-Hydroxy-5-methylhex-4-enoyl-CoA (R08093, EC 4.2.1.17). Catalysed by enoyl-CoA hydratase: 107008002.
* O-Phospho-L-serine <=> 3-Phosphonooxypyruvate. O-Phospho-L-serine + 2-Oxoglutarate <=> 3-Phosphonooxypyruvate + L-Glutamate (R04173, EC 2.6.1.52). Catalysed by phosphoserine aminotransferase: 107011587.
* 2,3,4,5-Tetrahydrodipicolinate <=> (2S,4S)-4-Hydroxy-2,3,4,5-tetrahydrodipicolinate. 2,3,4,5-Tetrahydrodipicolinate + NAD+ + H2O <=> (2S,4S)-4-Hydroxy-2,3,4,5-tetrahydrodipicolinate + NADH + H+ (R04198, EC 1.17.1.8). Catalysed by 4-hydroxy-tetrahydrodipicolinate reductase: 107008530.
* 2,3,4,5-Tetrahydrodipicolinate <=> (2S,4S)-4-Hydroxy-2,3,4,5-tetrahydrodipicolinate. 2,3,4,5-Tetrahydrodipicolinate + NADP+ + H2O <=> (2S,4S)-4-Hydroxy-2,3,4,5-tetrahydrodipicolinate + NADPH + H+ (R04199, EC 1.17.1.8). Catalysed by 4-hydroxy-tetrahydrodipicolinate reductase: 107008530.
* Chloroacetaldehyde <=> Chloroacetic acid. Chloroacetaldehyde + NAD+ + H2O <=> Chloroacetic acid + NADH + H+ (R05286, EC 1.2.1.3). Catalysed by aldehyde dehydrogenase (NAD+): 107007514, 107008134, 107008790, 107011414, 107011716, 107014538, 107018675, 107023702, 107028772.
* trans-3-Chloro-2-propene-1-ol <=> trans-3-Chloroallyl aldehyde. trans-3-Chloro-2-propene-1-ol + NAD+ <=> trans-3-Chloroallyl aldehyde + NADH + H+ (R05233, EC 1.1.1.1). Catalysed by alcohol dehydrogenase: 107021143, 107026678, 107031985; S-(hydroxymethyl)glutathione dehydrogenase / alcohol dehydrogenase: 107002967, 107005347, 107012913, 107015605, 107017212, 107017227, 107017243, 107031395.
* trans-3-Chloroallyl aldehyde <=> trans-3-Chloroacrylic acid. trans-3-Chloroallyl aldehyde + H2O <=> trans-3-Chloroacrylic acid + 2 H+ (R05237, EC 1.2.1.3). Catalysed by aldehyde dehydrogenase (NAD+): 107007514, 107008134, 107008790, 107011414, 107011716, 107014538, 107018675, 107023702, 107028772.
* cis-3-Chloro-2-propene-1-ol <=> cis-3-Chloroallyl aldehyde. cis-3-Chloro-2-propene-1-ol + NAD+ <=> cis-3-Chloroallyl aldehyde + NADH + H+ (R05234, EC 1.1.1.1). Catalysed by alcohol dehydrogenase: 107021143, 107026678, 107031985; S-(hydroxymethyl)glutathione dehydrogenase / alcohol dehydrogenase: 107002967, 107005347, 107012913, 107015605, 107017212, 107017227, 107017243, 107031395.
* cis-3-Chloroallyl aldehyde <=> cis-3-Chloroacrylic acid. cis-3-Chloroallyl aldehyde + H2O <=> cis-3-Chloroacrylic acid + 2 H+ (R05238, EC 1.2.1.3). Catalysed by aldehyde dehydrogenase (NAD+): 107007514, 107008134, 107008790, 107011414, 107011716, 107014538, 107018675, 107023702, 107028772.
* 1-Hydroxymethylnaphthalene <=> 1-Naphthaldehyde. 1-Hydroxymethylnaphthalene + NAD+ <=> 1-Naphthaldehyde + NADH + H+ (R06917, EC 1.1.1.1). Catalysed by alcohol dehydrogenase: 107021143, 107026678, 107031985; S-(hydroxymethyl)glutathione dehydrogenase / alcohol dehydrogenase: 107002967, 107005347, 107012913, 107015605, 107017212, 107017227, 107017243, 107031395.
* (2-Naphthyl)methanol <=> 2-Naphthaldehyde. (2-Naphthyl)methanol + NAD+ <=> 2-Naphthaldehyde + NADH + H+ (R06927, EC 1.1.1.1). Catalysed by alcohol dehydrogenase: 107021143, 107026678, 107031985; S-(hydroxymethyl)glutathione dehydrogenase / alcohol dehydrogenase: 107002967, 107005347, 107012913, 107015605, 107017212, 107017227, 107017243, 107031395.
* 2-Phenylacetamide <=> Phenylacetic acid. 2-Phenylacetamide + H2O <=> Phenylacetic acid + Ammonia (R02540, EC 3.5.1.4). Catalysed by amidase: 107002739, 107005110, 107008483, 114073955.
* Benzamide <=> Benzoate. Benzamide + H2O <=> Benzoate + Ammonia (R05590, EC 3.5.1.4). Catalysed by amidase: 107002739, 107005110, 107008483, 114073955.
* (R)-Lactate <=> Methylglyoxal. (R)-Lactate <=> Methylglyoxal + H2O (R09796, EC 4.2.1.130). Catalysed by D-lactate dehydratase: 107011681.

Other genes on the map
* 107008997: probable isoprenylcysteine alpha-carbonyl methylesterase ICMEL2 isoform X1 [K15889; EC 3.1.1.-]
* 107018586: probable isoprenylcysteine alpha-carbonyl methylesterase ICMEL1 [K15889; EC 3.1.1.-]

The pathway described above: Microbial metabolism in diverse environments - Solanum pennellii
KEGG pathway spen01120

Modules complete in this genome
* Pentose phosphate pathway (Pentose phosphate cycle) (M00004)
* Pentose phosphate pathway, oxidative phase, glucose-6P => ribulose-5P (M00006)
* Pentose phosphate pathway, non-oxidative phase, fructose-6P => ribose-5P (M00007)
* C4-dicarboxylic acid cycle, phosphoenolpyruvate carboxykinase type (M00170)
* C4-dicarboxylic acid cycle, NAD - malic enzyme type (M00171)
* C4-dicarboxylic acid cycle, NADP - malic enzyme type (M00172)
* Assimilatory nitrate reduction, nitrate => ammonia (M00531)
* CAM (Crassulacean acid metabolism), dark (M00168)
* Reductive pentose phosphate cycle (Calvin cycle) (M00165)
* CAM (Crassulacean acid metabolism), light (M00169)
